Path2Models BMID000000142468: Reactions with no subsystem (part 1 of 6)
Organism: Escherichia coli P12b
923 reactions and 669 genes.

1. R07462 (MNXR17316_i), EC 2.7.7.73
   C15814 ⇌ C15815  (intracellular)
   Genes: P12B_c4104

2. R07465 (MNXR17319_i)
   2-iminoacetate + C15815 + L-tyrosine zwitterion ⇌ 4-methyl-5-(2-phosphonatooxyethyl)thiazole(2-)  (intracellular)
   Genes: P12B_c4103

3. R07464 (MNXR17318_i)
   4-methyl-5-(2-phosphonatooxyethyl)thiazole(2-) ⇌ C15815 + 1-deoxy-D-xylulose 5-phosphate(2-) + L-tyrosine zwitterion  (intracellular)
   Genes: P12B_c4103 or P12B_c4102

4. RXN-14007
   1-methylthio-xylulose 5-phosphate: C6H11O7PS + 2 H(+) ⇌ 1-deoxy-D-xylulose 5-phosphate(2-) + methanethiol  (intracellular)

5. O-acetyl-L-homoserine:methanethiol 3-amino-3-carboxypropyltransferase (MNXR585_i), EC 2.5.1.49, 4.2.99.10
   H(+) + acetate + L-methionine zwitterion ⇌ methanethiol + O-acetyl-L-homoserine zwitterion  (intracellular)
   Genes: MetaCyc_GI9X_4222_MONOMER

6. MNXR24802_i, EC 2.8.1.10
   2-iminoacetate + 1-deoxy-D-xylulose 5-phosphate(2-) + a thiocarboxy-adenylated-[ThiS-Protein] ⇌ a ThiS sulfur-carrier protein + 2 H2O + (R,Z)- 2-(2-carboxy-4-methylthiazol-5(2H)-ylidene)ethyl phosphate  (intracellular)

7. MNXR24017_i, EC 2.7.7.73
   diphosphate(3-) + a carboxy-adenylated-[ThiS sulfur-carrier protein] ⇌ a ThiS sulfur-carrier protein + ATP  (intracellular)

8. MNXR62641_i, EC 2.5.1.3
   2 H(+) + 2-Methyl-4-amino-5-hydroxymethylpyrimidine diphosphate + (R,Z)- 2-(2-carboxy-4-methylthiazol-5(2H)-ylidene)ethyl phosphate ⇌ diphosphate(3-) + CO(2) + thiamine(1+) monophosphate(2-)  (intracellular)
   Genes: MetaCyc_GI9X_4197_MONOMER

9. pyruvate:NAD+ 2-oxidoreductase (CoA-acetylating) (MNXR4132_i), EC 1.2.1.-, 1.2.1.51, 1.2.4.1, 1.8.1.4, 2.3.1.12
   CoA + pyruvate + NAD(+) ⇌ NADH(2-) + CO(2) + acetyl-CoA(4-)  (intracellular)
   Genes: P12B_c0103 or P12B_c0104 or P12B_c0105 or P12B_c0808 or P12B_c0889 or P12B_c3230 or P12B_c4072 or MetaCyc_GI9X_104_MONOMER or MetaCyc_GI9X_105_MONOMER or MetaCyc_GI9X_332_MONOMER or MetaCyc_GI9X_879_MONOMER or MetaCyc_GI9X_4167_MONOMER

10. Acetyl-CoA:carbon-dioxide ligase (ADP-forming) (MNXR48676_i), EC 6.4.1.2
   acetyl-CoA(4-) + Carboxybiotin-carboxyl-carrier protein ⇌ malonyl-CoA(5-) + Holo-[carboxylase]  (intracellular)
   Genes: P12B_c0173 or P12B_c2409 or P12B_c3365 or P12B_c3366

11. biotin-carboxyl-carrier-protein:carbon-dioxide ligase (ADP-forming) (MNXR48675_i), EC 6.3.4.14
   ATP + bicarbonate + Holo-[carboxylase] ⇌ Carboxybiotin-carboxyl-carrier protein + ADP + phosphate  (intracellular)
   Genes: P12B_c3366 or P12B_c0173 or P12B_c2409 or P12B_c3365

12. MNXR63213_i, EC 2.3.1.174
   CoA + 3-oxoadipyl-CoA(5-) ⇌ acetyl-CoA(4-) + succinyl-CoA  (intracellular)
   Genes: MetaCyc_GI9X_1764_MONOMER

13. MNXR64187_i, EC 6.2.1.5
   ADP + phosphate + succinyl-CoA ⇌ CoA + succinate(2-) + ATP  (intracellular)
   Genes: MetaCyc_GI9X_714_MONOMER or MetaCyc_GI9X_715_MONOMER

14. succinate:acceptor oxidoreductase (MNXR56677_i), EC 1.3.99.1
   AH2 + fumarate(2-) ⇌ succinate(2-) + an oxidized electron acceptor  (intracellular)
   Genes: P12B_c0692 or P12B_c0693 or P12B_c0694 or P12B_c0695 or P12B_c4250 or P12B_c4251 or P12B_c4252 or P12B_c4253 or MetaCyc_GI9X_709_MONOMER or MetaCyc_GI9X_4347_MONOMER or MetaCyc_GI9X_4348_MONOMER or MetaCyc_GI9X_4406_MONOMER

15. MNXR62000_i
   pyruvate + AH2 ⇌ (S)-lactate + an oxidized electron acceptor  (intracellular)
   Genes: MetaCyc_GI9X_3804_MONOMER

16. ammonia:acceptor oxidoreductase (MNXR56715_i), EC 1.7.99.1
   AH2 + hydroxylamine ⇌ NH4(+) + H2O + an oxidized electron acceptor  (intracellular)
   Genes: MetaCyc_GI9X_881_MONOMER

17. MNXR63941_i, EC 1.1.5.-
   H2O + an oxidized electron acceptor + an aldose ⇌ AH2 + aldonate  (intracellular)
   Genes: MetaCyc_GI9X_845_MONOMER

18. D-Gluconate:acceptor 2-oxidoreductase (MNXR56657_i), EC 1.1.99.3
   AH2 + 2-dehydro-D-gluconate ⇌ D-gluconate + an oxidized electron acceptor  (intracellular)
   Genes: MetaCyc_GI9X_3751_MONOMER

19. MNXR62055_i, EC 1.14.-.-
   H2O + 3-demethylubiquinol-8 + an oxidized electron acceptor ⇌ 5-methoxy-2-methyl-3-octaprenylhydroquinone + AH2 + dioxygen  (intracellular)
   Genes: MetaCyc_GI9X_653_MONOMER

20. MNXR36762_i, EC 2.1.1.201
   H(+) + 5-methoxy-2-methyl-3-octaprenylhydroquinone + S-adenosyl-L-homocysteine ⇌ S-adenosyl-L-methionine + 6-methoxy-2-octaprenylhydroquinone  (intracellular)

21. MNXR36761_i, EC 1.14.13.-
   H2O + NADP(+) + 6-methoxy-2-octaprenylhydroquinone ⇌ H(+) + 2-methoxy-6-(all-trans-octaprenyl)phenol + dioxygen + NADPH  (intracellular)
   Genes: MetaCyc_GI9X_3059_MONOMER

22. MNXR20684_i
   H(+) + 2 H2O + hydrogen peroxide + quinolinate(2-) + phosphate ⇌ dioxygen + L-aspartate(1-) + glycerone phosphate  (intracellular)
   Genes: MetaCyc_GI9X_735_MONOMER

23. MNXR20784_i, EC 6.3.4.5
   H(+) + canavaninosuccinate + diphosphate(3-) + AMP ⇌ O-ureidohomoserine + ATP + L-aspartate(1-)  (intracellular)
   Genes: MetaCyc_GI9X_3350_MONOMER

24. MNXR23556_i, EC 2.1.3.-
   carbamoyl phosphate(2-) + L-canaline ⇌ O-ureidohomoserine + phosphate  (intracellular)
   Genes: MetaCyc_GI9X_4458_MONOMER

25. MNXR55084_i, EC 1.4.3.-, 1.4.3.16
   H(+) + succinate(2-) + Iminoaspartate ⇌ L-aspartate(1-) + fumarate(2-)  (intracellular)
   Genes: MetaCyc_GI9X_2722_MONOMER

26. MNXR36924_i, EC 3.4.13.21
   an L-amino acid + L-aspartate(1-) ⇌ a dipetide with aspartate at N-terminal + H2O  (intracellular)
   Genes: MetaCyc_GI9X_4224_MONOMER

27. MNXR64189_i, EC 1.3.5.1
   succinate(2-) + L-glutamine residue ⇌ an ubiquinol + fumarate(2-)  (intracellular)
   Genes: MetaCyc_GI9X_708_MONOMER or MetaCyc_GI9X_709_MONOMER or MetaCyc_GI9X_710_MONOMER or MetaCyc_GI9X_711_MONOMER

28. MNXR63900_i, EC 1.1.5.3
   L-glutamine residue + sn-glycerol 3-phosphate(2-) ⇌ an ubiquinol + glycerone phosphate  (intracellular)
   Genes: MetaCyc_GI9X_3594_MONOMER or MetaCyc_GI9X_3807_MONOMER

29. MNXR62271_i, EC 1.1.5.5
   ethanol + L-glutamine residue ⇌ an ubiquinol + acetaldehyde  (intracellular)
   Genes: MetaCyc_GI9X_1337_MONOMER or MetaCyc_GI9X_3171_MONOMER or MetaCyc_GI9X_3787_MONOMER

30. MNXR62394_i, EC 1.2.5.1
   H2O + pyruvate + L-glutamine residue ⇌ CO(2) + an ubiquinol + acetate  (intracellular)
   Genes: MetaCyc_GI9X_879_MONOMER

31. MNXR63906_i, EC 1.10.3.-
   4 H(+) + 2 H2O + 2 L-glutamine residue ⇌ 4 H(+) + 2 an ubiquinol + dioxygen  (intracellular)
   Genes: MetaCyc_GI9X_452_MONOMER

32. MNXR63907_i, EC 1.10.3.10
   8 H(+) + 2 H2O + 2 L-glutamine residue ⇌ 8 H(+) + 2 an ubiquinol + dioxygen  (intracellular)
   Genes: MetaCyc_GI9X_449_MONOMER or MetaCyc_GI9X_450_MONOMER or MetaCyc_GI9X_451_MONOMER

33. MNXR63940_i, EC 1.7.99.4
   nitrite + H2O + L-glutamine residue ⇌ an ubiquinol + nitrate  (intracellular)
   Genes: MetaCyc_GI9X_1695_MONOMER or MetaCyc_GI9X_1696_MONOMER or MetaCyc_GI9X_1697_MONOMER or MetaCyc_GI9X_1946_MONOMER or MetaCyc_GI9X_1947_MONOMER or MetaCyc_GI9X_1948_MONOMER or MetaCyc_GI9X_1949_MONOMER or MetaCyc_GI9X_2337_MONOMER or MetaCyc_GI9X_2338_MONOMER

34. MNXR61961_i, EC 1.1.5.2
   beta-D-glucose + L-glutamine residue ⇌ an ubiquinol + D-glucono-1,5-lactone  (intracellular)

35. MNXR61449_i, EC 1.10.2.2
   2 a reduced c-type cytochrome + L-glutamine residue ⇌ an ubiquinol + 2 ferricytochrome c  (intracellular)

36. MNXR63912_i, EC 1.6.5.3, 1.6.5.9
   H(+) + NADH(2-) + L-glutamine residue ⇌ an ubiquinol + NAD(+)  (intracellular)
   Genes: MetaCyc_GI9X_1018_MONOMER or MetaCyc_GI9X_2036_MONOMER

37. MNXR62045_i, EC 1.6.5.3
   5 H(+) + NADH(2-) + L-glutamine residue ⇌ 4 H(+) + an ubiquinol + NAD(+)  (intracellular)
   Genes: MetaCyc_GI9X_1018_MONOMER or MetaCyc_GI9X_1484_MONOMER or MetaCyc_GI9X_1487_MONOMER or MetaCyc_GI9X_2036_MONOMER

38. MNXR62587_i, EC 1.10.3.10, 1.10.3.11
   5 H(+) + 2 H2O + 2 L-glutamine residue ⇌ 5 H(+) + 2 an ubiquinol + dioxygen  (intracellular)
   Genes: MetaCyc_GI9X_452_MONOMER or MetaCyc_GI9X_989_MONOMER or MetaCyc_GI9X_990_MONOMER

39. MNXR63948_i, EC 1.3.5.2, 1.3.99.11
   (S)-dihydroorotate + L-glutamine residue ⇌ an ubiquinol + orotate  (intracellular)
   Genes: MetaCyc_GI9X_956_MONOMER

40. MNXR22215_i
   2 Fe(2+) + 2 dioxygen ⇌ 2 Fe(3+) + 2 superoxide  (intracellular)

41. MNXR62621_i
   H(+) + Fe(2+) + hydrogen peroxide ⇌ Fe(3+) + H2O + hydroxyl  (intracellular)

42. MNXR62372_i
   H(+) + 8-oxo-dGTP ⇌ dGTP(3-) + hydroxyl  (intracellular)

43. MNXR62371_i
   H(+) + 8-oxo-GTP ⇌ GTP + hydroxyl  (intracellular)

44. MNXR24366_i
   H2O + dGTP(3-) + an oxidized flavodoxin ⇌ a reduced flavodoxin + GTP  (intracellular)

45. MNXR24363_i
   H2O + dCTP(3-) + an oxidized flavodoxin ⇌ a reduced flavodoxin + CTP(3-)  (intracellular)

46. MNXR24364_i
   H2O + an oxidized flavodoxin + dUTP(3-) ⇌ UTP (3-) + a reduced flavodoxin  (intracellular)

47. RXN-13837
   7-oxoheptanoyl-[acyl-carrier-protein]: + an oxidized flavodoxin + H2O ⇌ a pimelyl-[acp] + a reduced flavodoxin + H(+)  (intracellular)

48. MNXR21513_i, EC 3.1.1.85
   H(+) + a pimelyl-[acp] + methanol ⇌ a pimelyl-[acp] methyl ester + H2O  (intracellular)

49. MNXR21512_i, EC 1.3.1.10
   H(+) + an enoylpimelyl-[acp] methyl ester + NADPH ⇌ a pimelyl-[acp] methyl ester + NADP(+)  (intracellular)

50. MNXR61626_i, EC 1.1.1.157
   H(+) + NADPH + acetoacetyl-CoA ⇌ (S)-3-hydroxybutanoyl-CoA(4-) + NADP(+)  (intracellular)
   Genes: MetaCyc_GI9X_1766_MONOMER

51. MNXR62429_i, EC 1.1.1.35
   H(+) + NADH(2-) + acetoacetyl-CoA ⇌ (S)-3-hydroxybutanoyl-CoA(4-) + NAD(+)  (intracellular)
   Genes: MetaCyc_GI9X_4047_MONOMER

52. 2-Oxoglutarate dehydrogenase complex (MNXR595_i), EC 1.2.1.52, 1.2.4.2, 1.8.1.4, 2.3.1.61
   CoA + 2-oxoglutarate + NAD(+) ⇌ NADH(2-) + CO(2) + succinyl-CoA(5-)  (intracellular)
   Genes: P12B_c0105 or P12B_c0696 or P12B_c0697

53. 2-oxoglutarate:[dihydrolipoyllysine-residue succinyltransferase]-lipoyllysine 2-oxidoreductase (decarboxylating, acceptor-succinylating) (MNXR48458_i), EC 1.2.4.2
   2 H(+) + 2-oxoglutarate + Enzyme N6-(lipoyl)lysine ⇌ CO(2) + [Dihydrolipoyllysine-residue succinyltransferase] S-succinyldihydrolipoyllysine  (intracellular)
   Genes: P12B_c0105 or P12B_c0696 or P12B_c0697

54. R09094 (MNXR55423_i)
   H(+) + formate ⇌ CO(2) + H2  (intracellular)
   Genes: P12B_c1652 or P12B_c1653 or P12B_c1654 or P12B_c4009 or P12B_c4010 or P12B_c4011 or P12B_c4012 or P12B_c4188 or P12B_c4189 or MetaCyc_GI9X_2878_MONOMER or MetaCyc_GI9X_2879_MONOMER

55. RXN-13158.c (MNXR5662_i), EC 1.1.1.85
   NAD(+) + (2R,3S)-3-isopropylmalate(2-) ⇌ NADH(2-) + CO(2) + 4-methyl-2-oxopentanoate  (intracellular)
   Genes: P12B_c0067 or MetaCyc_GI9X_67_MONOMER

56. MNXR62335_i, EC 1.1.5.6
   H(+) + an electron-transfer-related quinone + formate ⇌ CO(2) + an electron-transfer-related quinol  (intracellular)
   Genes: MetaCyc_GI9X_1687_MONOMER

57. MNXR49865_i, EC 1.1.5.3
   glycerone phosphate + an electron-transfer-related quinol ⇌ an electron-transfer-related quinone + sn-glycerol 3-phosphate(2-)  (intracellular)
   Genes: MetaCyc_GI9X_2374_MONOMER or MetaCyc_GI9X_2375_MONOMER or MetaCyc_GI9X_3594_MONOMER or MetaCyc_GI9X_3807_MONOMER

58. MNXR49238_i, EC 1.4.5.-
   NH4(+) + pyruvate + an electron-transfer-related quinol ⇌ D-alanine zwitterion + H2O + an electron-transfer-related quinone  (intracellular)

59. MNXR49847_i, EC 1.6.5.10
   H(+) + an electron-transfer-related quinone + NADPH ⇌ NADP(+) + an electron-transfer-related quinol  (intracellular)
   Genes: MetaCyc_GI9X_4251_MONOMER

60. MNXR49244_i, EC 1.1.5.-
   pyruvate + an electron-transfer-related quinol ⇌ an electron-transfer-related quinone + (R)-lactate  (intracellular)
   Genes: MetaCyc_GI9X_1780_MONOMER or MetaCyc_GI9X_2269_MONOMER

61. MNXR62325_i, EC 1.4.5.1
   H2O + an electron-transfer-related quinone + a D-amino acid ⇌ NH4(+) + a 2-oxocarboxylate + an electron-transfer-related quinol  (intracellular)
   Genes: MetaCyc_GI9X_1983_MONOMER

62. L-Ornithine:2-oxo-acid aminotransferase (MNXR14790_i), EC 2.6.1.13
   L-ornithinium(1+) + a 2-oxocarboxylate ⇌ L-glutamic 5-semialdehyde zwitterion + an L-amino acid  (intracellular)
   Genes: MetaCyc_GI9X_3250_MONOMER

63. MNXR61958_i, EC 2.3.2.2
   5-L-glutamyl amino acid + a peptide ⇌ a (5-L-glutamyl)-L-peptide + an L-amino acid  (intracellular)
   Genes: MetaCyc_GI9X_2124_MONOMER or MetaCyc_GI9X_2125_MONOMER or MetaCyc_GI9X_3613_MONOMER

64. MNXR61739_i, EC 3.4.11.1, 3.4.11.14, 3.4.11.16, 3.4.11.9, 3.4.16.5, 3.4.17.1, 3.4.17.18, 3.4.17.19
   H2O + a peptide ⇌ an L-amino acid + a peptide  (intracellular)
   Genes: MetaCyc_GI9X_3060_MONOMER or MetaCyc_GI9X_2544_MONOMER or MetaCyc_GI9X_2545_MONOMER or MetaCyc_GI9X_4467_MONOMER

65. MNXR61746_i, EC 3.4.11.4
   H2O + tripeptide ⇌ an L-amino acid + dipeptide  (intracellular)
   Genes: MetaCyc_GI9X_2017_MONOMER or MetaCyc_GI9X_2670_MONOMER

66. MNXR61741_i, EC 3.4.11.-, 3.4.11.13, 3.4.11.22, 3.4.11.23
   H2O + protein polypeptide chain ⇌ an L-amino acid + a peptide  (intracellular)
   Genes: MetaCyc_GI9X_2544_MONOMER or MetaCyc_GI9X_2545_MONOMER

67. MNXR36926_i, EC 3.4.13.9
   L-proline + an L-amino acid ⇌ a dipeptide with proline at carboxy terminal + H2O  (intracellular)
   Genes: MetaCyc_GI9X_4048_MONOMER

68. MNXR61805_i, EC 3.4.24.3, 3.4.24.7
   a peptide ⇌ a collagen  (intracellular)
   Genes: MetaCyc_GI9X_1725_MONOMER

69. MNXR61756_i, EC 3.4.14.2, 3.4.14.4, 3.4.15.1, 3.4.15.4, 3.4.15.5
   H2O + oligopeptide ⇌ a peptide + dipeptide  (intracellular)
   Genes: MetaCyc_GI9X_1574_MONOMER

70. MNXR61783_i, EC 3.4.21.83, 3.4.24.16, 3.4.24.70
   oligopeptide ⇌ a peptide  (intracellular)
   Genes: MetaCyc_GI9X_3696_MONOMER or MetaCyc_GI9X_511_MONOMER or MetaCyc_GI9X_1273_MONOMER or MetaCyc_GI9X_1287_MONOMER or MetaCyc_GI9X_1348_MONOMER or MetaCyc_GI9X_1854_MONOMER or MetaCyc_GI9X_3409_MONOMER

71. MNXR61742_i, EC 3.4.11.15, 3.4.11.20, 3.4.11.21, 3.4.11.3, 3.4.11.6, 3.4.18.1, 3.4.21.-, 3.4.21.1, 3.4.21.10, 3.4.21.100, 3.4.21.102, 3.4.21.103, 3.4.21.106, 3.4.21.107, 3.4.21.108, 3.4.21.109, 3.4.21.112, 3.4.21.117, 3.4.21.118, 3.4.21.12, 3.4.21.19, 3.4.21.2, 3.4.21.20, 3.4.21.25, 3.4.21.26, 3.4.21.3, 3.4.21.34, 3.4.21.35, 3.4.21.36, 3.4.21.37, 3.4.21.39, 3.4.21.4, 3.4.21.48, 3.4.21.49, 3.4.21.50, 3.4.21.53, 3.4.21.57, 3.4.21.59, 3.4.21.61, 3.4.21.62, 3.4.21.63, 3.4.21.64, 3.4.21.65, 3.4.21.66, 3.4.21.67, 3.4.21.70, 3.4.21.71, 3.4.21.76, 3.4.21.78, 3.4.21.79, 3.4.21.80, 3.4.21.81, 3.4.21.82, 3.4.21.90, 3.4.21.91, 3.4.21.92, 3.4.21.93, 3.4.21.94, 3.4.21.96, 3.4.21.97, 3.4.21.99, 3.4.22.1, 3.4.22.10, 3.4.22.15, 3.4.22.16, 3.4.22.2, 3.4.22.25, 3.4.22.27, 3.4.22.3, 3.4.22.30, 3.4.22.31, 3.4.22.32, 3.4.22.33, 3.4.22.34, 3.4.22.35, 3.4.22.37, 3.4.22.38, 3.4.22.39, 3.4.22.41, 3.4.22.42, 3.4.22.43, 3.4.22.44, 3.4.22.46, 3.4.22.47, 3.4.22.48, 3.4.22.50, 3.4.22.51, 3.4.22.52, 3.4.22.6, 3.4.22.67, 3.4.22.7, 3.4.22.8, 3.4.23.1, 3.4.23.12, 3.4.23.16, 3.4.23.18, 3.4.23.19, 3.4.23.2, 3.4.23.20, 3.4.23.21, 3.4.23.22, 3.4.23.23, 3.4.23.24, 3.4.23.25, 3.4.23.26, 3.4.23.28, 3.4.23.29, 3.4.23.3, 3.4.23.30, 3.4.23.31, 3.4.23.32, 3.4.23.34, 3.4.23.40, 3.4.23.41, 3.4.23.42, 3.4.23.44, 3.4.23.47, 3.4.23.49, 3.4.23.5, 3.4.24.1, 3.4.24.11, 3.4.24.12, 3.4.24.15, 3.4.24.17, 3.4.24.18, 3.4.24.20, 3.4.24.21, 3.4.24.22, 3.4.24.23, 3.4.24.24, 3.4.24.25, 3.4.24.26, 3.4.24.27, 3.4.24.28, 3.4.24.29, 3.4.24.30, 3.4.24.31, 3.4.24.33, 3.4.24.34, 3.4.24.35, 3.4.24.36, 3.4.24.37, 3.4.24.38, 3.4.24.39, 3.4.24.40, 3.4.24.41, 3.4.24.42, 3.4.24.43, 3.4.24.44, 3.4.24.45, 3.4.24.46, 3.4.24.47, 3.4.24.48, 3.4.24.49, 3.4.24.50, 3.4.24.51, 3.4.24.52, 3.4.24.53, 3.4.24.54, 3.4.24.6, 3.4.24.60, 3.4.24.61, 3.4.24.62, 3.4.24.63, 3.4.24.65, 3.4.24.66, 3.4.24.67, 3.4.24.69, 3.4.24.72, 3.4.24.73, 3.4.24.74, 3.4.24.78, 3.4.24.81, 3.4.24.83, 3.4.24.85, 3.4.25.1, 5.3.4.1
   protein polypeptide chain ⇌ a peptide  (intracellular)
   Genes: MetaCyc_GI9X_461_MONOMER or MetaCyc_GI9X_511_MONOMER or MetaCyc_GI9X_1287_MONOMER or MetaCyc_GI9X_1348_MONOMER or MetaCyc_GI9X_1854_MONOMER or MetaCyc_GI9X_3409_MONOMER or MetaCyc_GI9X_968_MONOMER or MetaCyc_GI9X_150_MONOMER or MetaCyc_GI9X_2500_MONOMER or MetaCyc_GI9X_1286_MONOMER

72. MNXR61807_i, EC 3.4.24.-, 3.4.24.55, 3.4.24.76, 3.4.24.77
   H2O + protein polypeptide chain ⇌ a peptide  (intracellular)
   Genes: MetaCyc_GI9X_511_MONOMER or MetaCyc_GI9X_1287_MONOMER or MetaCyc_GI9X_1348_MONOMER or MetaCyc_GI9X_1854_MONOMER or MetaCyc_GI9X_3409_MONOMER

73. MNXR61809_i, EC 3.4.24.57
   H2O + a O-sialoglycoprotein ⇌ a peptide  (intracellular)
   Genes: MetaCyc_GI9X_3219_MONOMER

74. MNXR61744_i, EC 3.4.11.18
   H2O + a protein with N-terminal methionine ⇌ L-methionine zwitterion + a peptide  (intracellular)
   Genes: MetaCyc_GI9X_156_MONOMER

75. MNXR49040_i, EC 2.8.1.6
   H(+) + biotin + 2 5'-deoxyadenosine + 2 L-methionine zwitterion + an unsulfurated sulfur acceptor ⇌ dethiobiotin(1-) + 2 S-adenosyl-L-methionine + S-sulfanyl-[acceptor]  (intracellular)
   Genes: MetaCyc_GI9X_788_MONOMER

76. MNXR49618_i
   an L-cysteine desulfurase + S-sulfanyl-[acceptor] ⇌ an [L-cysteine desulfurase]-S-sulfanyl-L-cysteine + a sulfur acceptor  (intracellular)
   Genes: MetaCyc_GI9X_1435_MONOMER or MetaCyc_GI9X_2677_MONOMER

77. MNXR24160_i, EC 2.8.1.7
   L-cysteine zwitterion + an L-cysteine desulfurase ⇌ L-alanine zwitterion + an [L-cysteine desulfurase]-S-sulfanyl-L-cysteine  (intracellular)
   Genes: MetaCyc_GI9X_1435_MONOMER or MetaCyc_GI9X_2677_MONOMER

78. MNXR22265_i
   AMP + an L-cysteine desulfurase + a thiocarboxy-adenylated-[ThiS-Protein] ⇌ an [L-cysteine desulfurase]-S-sulfanyl-L-cysteine + a carboxy-adenylated-[ThiS sulfur-carrier protein]  (intracellular)

79. MNXR24016_i
   a ThiI sulfur-carrier protein + AMP + a thiocarboxy-adenylated-[ThiS-Protein] ⇌ a [ThiI sulfur-carrier protein]-S-sulfanylcysteine + a carboxy-adenylated-[ThiS sulfur-carrier protein]  (intracellular)

80. MNXR49832_i, EC 2.8.1.7
   L-cysteine zwitterion + a [ThiI sulfur-carrier protein]-L-cysteine ⇌ a [ThiI sulfur-carrier protein]-S-sulfanylcysteine + L-alanine zwitterion  (intracellular)
   Genes: MetaCyc_GI9X_1435_MONOMER or MetaCyc_GI9X_2677_MONOMER

81. MNXR37414_i, EC 2.3.1.47
   H(+) + a pimelyl-[acp] + L-alanine zwitterion ⇌ 8-amino-7-oxononanoic acid zwitterion + CO(2) + holo-[acyl-carrier protein]  (intracellular)
   Genes: MetaCyc_GI9X_789_MONOMER or MetaCyc_GI9X_3140_MONOMER

82. MNXR62757_i, EC 2.3.1.181
   holo-[acyl-carrier protein] + a [glycine-cleavage complex H protein] N6-octanoyl-L-lysine ⇌ an octanoyl-[acp] + glycine cleavage system lipoyl carrier  (intracellular)
   Genes: MetaCyc_GI9X_622_MONOMER

83. MNXR37882_i, EC 2.3.1.41
   CO(2) + a 3-oxo-decanoyl-[acp] + holo-[acyl-carrier protein] ⇌ an octanoyl-[acp] + a malonyl-[acp]  (intracellular)

84. MNXR63989_i, EC 2.3.1.181
   an octanoyl-[acp] + lipoylprotein ⇌ a [lipoyl-carrier protein] N6-octanoyl-L-lysine + holo-[acyl-carrier protein]  (intracellular)

85. MNXR63990_i, EC 2.8.1.8
   2 5'-deoxyadenosine + 2 L-methionine zwitterion + a [lipoyl-carrier protein] N6-lipoyl-L-lysine ⇌ 2 S-adenosyl-L-methionine + a [lipoyl-carrier protein] N6-octanoyl-L-lysine + 2 hydrogen sulfide  (intracellular)
   Genes: MetaCyc_GI9X_619_MONOMER

86. MNXR62756_i, EC 2.3.1.-
   a [glycine-cleavage complex H protein] N6-octanoyl-L-lysine + lipoylprotein ⇌ a [lipoyl-carrier protein] N6-octanoyl-L-lysine + glycine cleavage system lipoyl carrier  (intracellular)

87. MNXR63877_i
   ATP + octanoate + lipoylprotein ⇌ diphosphate(3-) + AMP + a [lipoyl-carrier protein] N6-octanoyl-L-lysine  (intracellular)

88. MNXR21892_i, EC 6.5.1.-
   diphosphate(3-) + AMP + a 2'-phospho-[ligated tRNA] ⇌ a 5' half-tRNA molecule with a 2',3' cyclic phosphate on its 3' end + ATP + a 3' half-tRNA molecule with a hydroxyl on its 5' end  (intracellular)
   Genes: MetaCyc_GI9X_640_MONOMER

89. MNXR20224_i, EC 6.2.1.22
   acetate + ATP + a [citrate-lyase] (thiol form) ⇌ diphosphate(3-) + AMP + a [citrate-lyase] (acetyl form)  (intracellular)
   Genes: MetaCyc_GI9X_611_MONOMER

90. MNXR20228_i, EC 4.1.3.34
   oxaloacetate + a [citrate-lyase] (acetyl form) ⇌ a [citrate-lyase] (citryl form)  (intracellular)
   Genes: MetaCyc_GI9X_608_MONOMER or MetaCyc_GI9X_609_MONOMER or MetaCyc_GI9X_610_MONOMER

91. MNXR20229_i, EC 2.8.3.10
   citrate + a [citrate-lyase] (acetyl form) ⇌ a [citrate-lyase] (citryl form) + acetate  (intracellular)
   Genes: MetaCyc_GI9X_608_MONOMER or MetaCyc_GI9X_609_MONOMER or MetaCyc_GI9X_610_MONOMER

92. citrate oxaloacetate-lyase (forming acetate from the pro-S carboxymethyl group of citrate) (MNXR1171_i), EC 4.1.3.6
   citrate ⇌ acetate + oxaloacetate  (intracellular)
   Genes: P12B_c0599 or P12B_c0600 or P12B_c0601 or P12B_c0690 or MetaCyc_GI9X_608_MONOMER or MetaCyc_GI9X_609_MONOMER or MetaCyc_GI9X_610_MONOMER

93. O3-acetyl-L-serine:thiosulfate 2-amino-2-carboxyethyltransferase (reducing, L-cysteine-forming) (MNXR15807_i), EC 2.5.1.47, 2.5.1.49, 4.2.99.8
   H(+) + thioredoxin + trioxidosulfanidosulfate(1-) + O-acetyl-L-serine zwitterion ⇌ thioredoxin disulfide + acetate + L-cysteine zwitterion + HSO(3)(-)  (intracellular)
   Genes: P12B_c2526 or P12B_c2533

94. MNXR61934_i, EC 3.1.1.6
   H2O + 13-[O(2')-β-D-glucopyranosyl-β-D-glucopyranosyloxy]docosanoate O(6'')-acetate ⇌ H(+) + acetate + 13-[O(2')-β-D-glucopyranosyl-β-D-glucopyranosyloxy]docosanoate  (intracellular)
   Genes: MetaCyc_GI9X_496_MONOMER

95. RXN-13889
   a sophorosyloxyfatty acid 6',6''-diacetate: + H2O ⇌ a sophorosyloxyfatty acid O(6'')-acetate: + acetate + H(+)  (intracellular)
   Genes: MetaCyc_GI9X_496_MONOMER

96. MNXR61935_i, EC 3.1.1.6
   H2O + 13-sophorosyloxydocosanoate 6',6''-diacetate ⇌ H(+) + acetate + 13-[O(2')-β-D-glucopyranosyl-β-D-glucopyranosyloxy]docosanoate O(6'')-acetate  (intracellular)

97. RXN-13890
   a sophorosyloxyfatty acid O(6'')-acetate: + H2O ⇌ a sophorosyloxyfatty acid: + acetate + H(+)  (intracellular)
   Genes: MetaCyc_GI9X_496_MONOMER

98. Acetic-ester acetylhydrolase (MNXR59172_i), EC 3.1.1.6
   H2O + acetyl ester ⇌ H(+) + acetate + a primary alcohol  (intracellular)
   Genes: MetaCyc_GI9X_496_MONOMER

99. MNXR61891_i, EC 3.2.1.31
   acceptor beta-D-glucuronoside + H2O ⇌ a primary alcohol + D-glucuronate  (intracellular)
   Genes: MetaCyc_GI9X_1501_MONOMER

100. Glycerophosphodiester glycerophosphohydrolase (MNXR59196_i), EC 3.1.4.46
   H2O + glycerol 1-phosphodiester ⇌ H(+) + sn-glycerol 3-phosphate(2-) + a primary alcohol  (intracellular)
   Genes: MetaCyc_GI9X_2372_MONOMER or MetaCyc_GI9X_3615_MONOMER

101. MNXR62107_i, EC 1.8.1.-
   H2O + NAD(+) + a primary alcohol ⇌ H(+) + NADH(2-) + alkyl hydroperoxide  (intracellular)
   Genes: MetaCyc_GI9X_599_MONOMER or MetaCyc_GI9X_600_MONOMER

102. MNXR57437_i, EC 1.11.2.3
   A + alkyl hydroperoxide ⇌ 2 a primary alcohol  (intracellular)
   Genes: MetaCyc_GI9X_1028_MONOMER or MetaCyc_GI9X_4147_MONOMER

103. phosphate-monoester phosphohydrolase (MNXR56440_i), EC 3.1.3.1, 3.1.3.2
   a primary alcohol + phosphate ⇌ phosphate monoester (0) + H2O  (intracellular)
   Genes: MetaCyc_GI9X_407_MONOMER

104. MNXR37386_i, EC 1.1.2.7
   2 an oxidized cytochrome cL + a primary alcohol ⇌ 2 a reduced cytochrome cL + aldehyde  (intracellular)
   Genes: MetaCyc_GI9X_1337_MONOMER or MetaCyc_GI9X_3171_MONOMER

105. MNXR37387_i, EC 1.1.2.8
   a primary alcohol + 2 an oxidized cytochrome c550 ⇌ aldehyde + 2 a reduced cytochrome c550  (intracellular)
   Genes: MetaCyc_GI9X_1337_MONOMER or MetaCyc_GI9X_3171_MONOMER

106. alcohol:azurin oxidoreductase (MNXR37389_i), EC 1.1.9.1
   a primary alcohol + an oxidized azurin ⇌ aldehyde + a reduced azurin  (intracellular)
   Genes: MetaCyc_GI9X_1337_MONOMER or MetaCyc_GI9X_3171_MONOMER

107. primary_alcohol:NADP+ oxidoreductase (MNXR14636_i), EC 1.1.1.2, 1.1.1.71
   H(+) + aldehyde + NADPH ⇌ NADP(+) + a primary alcohol  (intracellular)
   Genes: MetaCyc_GI9X_1331_MONOMER or MetaCyc_GI9X_1337_MONOMER or MetaCyc_GI9X_3171_MONOMER

108. MNXR62642_i, EC 1.17.3.2
   H2O + A + 2 dioxygen ⇌ 2 H(+) + 2 superoxide + a primary alcohol  (intracellular)
   Genes: MetaCyc_GI9X_3037_MONOMER

109. Carboxylic-ester hydrolase (MNXR59173_i), EC 3.1.1.1
   H(+) + fatty acid anion + a primary alcohol ⇌ carboxylic ester + H2O  (intracellular)
   Genes: MetaCyc_GI9X_3581_MONOMER or MetaCyc_GI9X_4388_MONOMER

110. MNXR63926_i, EC 1.11.1.15
   thioredoxin + alkyl hydroperoxide ⇌ thioredoxin disulfide + H2O + a primary alcohol  (intracellular)
   Genes: MetaCyc_GI9X_1805_MONOMER

111. MNXR63936_i, EC 1.-.-.-
   thioredoxin + biotinate sulfoxide ⇌ thioredoxin disulfide + H2O + biotin  (intracellular)
   Genes: MetaCyc_GI9X_3749_MONOMER

112. MNXR20176_i, EC 6.3.4.15
   a biotinylated [BCCP monomer] + diphosphate(3-) + AMP ⇌ a [biotin-carboxyl-carrier protein monomer] + ATP + biotin  (intracellular)

113. MNXR63944_i, EC 2.8.1.-
   H(+) + thioredoxin disulfide + HSO(3)(-) + hydrogen sulfide ⇌ thioredoxin + trioxidosulfanidosulfate(1-)  (intracellular)
   Genes: MetaCyc_GI9X_1359_MONOMER or MetaCyc_GI9X_2668_MONOMER or MetaCyc_GI9X_3593_MONOMER

114. MNXR63596_i, EC 1.8.4.11
   thioredoxin + a protein-L-methionine-(S)-S-oxide ⇌ thioredoxin disulfide + H2O + L-methionine zwitterion  (intracellular)
   Genes: MetaCyc_GI9X_1334_MONOMER or MetaCyc_GI9X_4426_MONOMER

115. MNXR57577_i, EC 4.1.99.17
   3 H(+) + 5'-deoxyadenosine + formate + L-methionine zwitterion + 4-amino-2-methyl-5-phosphonatomethylpyrimidine(2-) + carbon monoxide ⇌ S-adenosyl-L-methionine + 5-amino-1-(5-phosphonato-D-ribosyl)imidazol-3-ium  (intracellular)

116. S-adenosyl-L-methionine:(E)-prop-1-ene-1,2,3-tricarboxylate 2'-O-methyltransferase (MNXR441_i), EC 2.1.1.144
   trans-aconitate(3-) + S-adenosyl-L-methionine ⇌ S-adenosyl-L-homocysteine + (2E)-3-(methoxycarbonyl)pent-2-enedioate(2-)  (intracellular)
   Genes: MetaCyc_GI9X_1593_MONOMER

117. S-adenosyl-L-methionine:uroporphyrinogen-III C-methyltransferase (MNXR5475_i), EC 2.1.1.107
   H(+) + S-adenosyl-L-homocysteine + precorrin-1(8-) ⇌ S-adenosyl-L-methionine + uroporphyrinogen III(8-)  (intracellular)
   Genes: MetaCyc_GI9X_3535_MONOMER

118. MNXR24120_i, EC 2.4.99.17
   2 H(+) + an epoxyqueuosine34 in tRNA + adenine + L-methionine zwitterion ⇌ a 7-aminomethyl-7-deazaguanosine34 in tRNA + S-adenosyl-L-methionine  (intracellular)
   Genes: MetaCyc_GI9X_425_MONOMER

119. MNXR63854_i, EC 2.4.2.29
   7-ammoniomethyl-7-deazaguanine + a guanine34 in tRNA ⇌ a 7-aminomethyl-7-deazaguanosine34 in tRNA + guanine  (intracellular)

120. MNXR24172_i, EC 3.2.2.1
   H2O + guanosine ⇌ aldehydo-D-ribose + guanine  (intracellular)

121. MNXR22786_i
   H(+) + ribose-1-arsenate + dihydrolipoate ⇌ lipoate + aldehydo-D-ribose + arsenite(1-)  (intracellular)
   Genes: MetaCyc_GI9X_3701_MONOMER

122. MNXR24255_i
   beta-D-ribose ⇌ aldehydo-D-ribose  (intracellular)

123. MNXR6175_i, EC 3.2.2.3
   H2O + uridine ⇌ uracil + aldehydo-D-ribose  (intracellular)

124. MNXR5507_i, EC 3.2.2.-
   H2O + cytidine ⇌ aldehydo-D-ribose + cytosine  (intracellular)

125. MNXR62118_i, EC 2.7.1.15
   H(+) + ADP + D-ribose 5-phosphate ⇌ aldehydo-D-ribose + ATP  (intracellular)
   Genes: MetaCyc_GI9X_3960_MONOMER

126. MNXR24376_i, EC 1.14.11.33
   H(+) + CO(2) + succinate(2-) + formaldehyde + cytosine ⇌ N3-methylcytosine + 2-oxoglutarate + dioxygen  (intracellular)
   Genes: MetaCyc_GI9X_2343_MONOMER

127. L-glutamate:ferredoxin oxidoreductase (deaminating) (MNXR61343_i), EC 1.4.7.1
   3 H(+) + NH4(+) + 2 reduced ferredoxin + 2-oxoglutarate ⇌ 2 oxidized ferredoxin + H2O + L-glutamate  (intracellular)
   Genes: MetaCyc_GI9X_3391_MONOMER

128. hydrogen:NAD+, ferredoxin oxidoreductase (MNXR57497_i), EC 1.12.1.4
   5 H(+) + NADH(2-) + 2 reduced ferredoxin ⇌ 2 oxidized ferredoxin + NAD(+) + 2 H2  (intracellular)
   Genes: MetaCyc_GI9X_2875_MONOMER

129. hydrogen:ferredoxin oxidoreductase (MNXR56779_i), EC 1.12.7.2, 1.12.99.-
   2 H(+) + reduced ferredoxin ⇌ oxidized ferredoxin + H2  (intracellular)
   Genes: MetaCyc_GI9X_2875_MONOMER

130. MNXR57132_i, EC 1.2.7.4
   H(+) + CO(2) + reduced ferredoxin ⇌ oxidized ferredoxin + H2O + carbon monoxide  (intracellular)

131. MNXR61853_i, EC 2.3.1.169
   CoA + a [methyl-Co(III) corrinoid Fe-S protein] + carbon monoxide ⇌ acetyl-CoA(4-) + a [Co(I) corrinoid Fe-S protein]  (intracellular)
   Genes: MetaCyc_GI9X_4274_MONOMER

132. MNXR20546_i, EC 2.1.1.258
   5-methyltetrahydrofolate(2-) + a [Co(I) corrinoid Fe-S protein] ⇌ (6S)-5,6,7,8-tetrahydrofolate + a [methyl-Co(III) corrinoid Fe-S protein]  (intracellular)

133. MNXR62026_i, EC 2.1.2.9
   (6S)-5,6,7,8-tetrahydrofolate + N-formylmethionyl-tRNA(fMet) ⇌ 10-formyltetrahydrofolate(2-) + L-methionyl-tRNA(fMet)  (intracellular)
   Genes: MetaCyc_GI9X_3453_MONOMER

134. R09093 (MNXR18591_i)
   (6R)-5,10-methylenetetrahydrofolate + H2O ⇌ formaldehyde + (6S)-5,6,7,8-tetrahydrofolate  (intracellular)

135. methanol:hydrogen-peroxide oxidoreductase (MNXR4427_i), EC 1.11.1.21, 1.11.1.6, 1.11.1.7
   2 H2O + formaldehyde ⇌ methanol + hydrogen peroxide  (intracellular)
   Genes: P12B_c1351 or P12B_c4063

136. MNXR21002_i, EC 3.1.1.1
   H(+) + methanol + indole-3-acetate ⇌ methyl indole-3-acetate + H2O  (intracellular)
   Genes: MetaCyc_GI9X_3581_MONOMER or MetaCyc_GI9X_4388_MONOMER

137. MNXR24752_i, EC 3.1.1.1
   H(+) + methanol + salicylate ⇌ methyl salicylate + H2O  (intracellular)
   Genes: MetaCyc_GI9X_3581_MONOMER or MetaCyc_GI9X_4388_MONOMER

138. MNXR62209_i, EC 3.1.1.1
   H2O + methyl (-)-jasmonate ⇌ H(+) + methanol + jasmonate  (intracellular)
   Genes: MetaCyc_GI9X_3581_MONOMER or MetaCyc_GI9X_4388_MONOMER

139. MNXR63976_i, EC 3.2.1.86
   H2O + methyl β-D-glucoside 6-phosphate ⇌ methanol + beta-D-glucose 6-phosphate(2-)  (intracellular)
   Genes: MetaCyc_GI9X_1382_MONOMER or MetaCyc_GI9X_2872_MONOMER or MetaCyc_GI9X_3053_MONOMER or MetaCyc_GI9X_3925_MONOMER